Biomass Synthesis in an organism or community that the file does not name
Subsystem of iCB925 (desmondlun/MOST), a genome-scale metabolic model of an organism or community that the file does not name. It holds 11 reactions.

- atp + h2o → adp + h + pi in the cytoplasm. ATP maintenance requirement (EC 3.6.1.15, 3.6.1.3, 3.6.1.5), no gene assigned.
- 2.057 udpg + 4.114 udpgal → carbo_met + 6.171 udp in the cytoplasm. CARBO, no gene assigned.
- 40 atp + 0.0432 carbo_met + 0.026 dna_met + 40 h2o + 0.1008 peptido_met + 0.076 plipid_met + 0.5284 protein_met + 0.0655 rna_met + 0.1106 teich_met + 0.0495 trace_met → 40 adp + 40 pi in the cytoplasm. biomass, no gene assigned.
- 4.394 atp + 1.12 datp + 0.516 dctp + 0.516 dgtp + 1.12 dttp + 4.394 h2o → 4.394 adp + dna_met + 4.394 pi + 3.242 ppi in the cytoplasm. DNA, no gene assigned.
- 1.108 26dap-M + 1.108 ala-L + 1.108 alaala + 4.432 atp + 1.108 glu-L + 4.432 h2o + 1.066 uacgam + 1.066 uamr → 4.432 adp + 1.108 ala-D + peptido_met + 4.432 pi + 1.108 udp + 1.108 ump in the cytoplasm. PEPTIDO, no gene assigned.
- 0.271 pe_CB + 0.342 pg_CB + 0.784 pme_CB → plipid_met in the cytoplasm. PLIPID, no gene assigned.
- 12 h + h2o + 12 pg_CB → 12 12dgr_CB + polygp in the cytoplasm. POLYGP, no gene assigned.
- 0.129 atp + 0.129 h2o + 0.129 lys-L + 0.518 polygp + 0.129 uacgam → 0.129 adp + 0.129 pi + teich_met + 0.129 udp in the cytoplasm. TECHOIC, no gene assigned.
- 0.808 ala-L + 0.209 arg-L + 0.572 asn-L + 0.494 asp-L + 39.95 atp + 0.115 cys-L + 0.188 gln-L + 0.578 glu-L + 1.127 gly + 39.95 h2o + 0.098 his-L + 0.877 ile-L + 0.79 leu-L + 0.685 lys-L + 0.197 met-L + 0.295 phe-L + 0.282 pro-L + 0.763 ser-L + 0.492 thr-L + 0.04 trp-L + 0.25 tyr-L + 0.633 val-L → 39.95 adp + 39.95 pi + protein_met in the cytoplasm. PROTEIN, no gene assigned.
- 2.419 atp + 0.387 ctp + 0.562 gtp + 1.25 h2o + 0.991 utp → 1.25 adp + 1.25 pi + 3.109 ppi + rna_met in the cytoplasm. RNA, no gene assigned.
- 0.217 coa + 0.212 fad + 0.365 fmn + 0.251 nad + 0.224 nadp + 0.374 thf → trace_met in the cytoplasm. TRACE, no gene assigned.